A KEGG organism pathway
Organism: Methanohalophilus mahii (Prokaryotes > Archaea > Methanobacteriota > Methanohalophilus)
Projected from a reference pathway through KEGG orthologs, so not all of it need apply to this organism.

Reactions:
3-Oxohexanoyl-CoA <=> Butanoyl-CoA + Acetyl-CoA. Acetyl-CoA + Butanoyl-CoA <=> CoA + 3-Oxohexanoyl-CoA (R01177, EC 2.3.1.9). Catalysed by acetyl-CoA C-acetyltransferase: Mmah_0165.
Acetoacetyl-CoA <=> Acetyl-CoA. 2 Acetyl-CoA <=> CoA + Acetoacetyl-CoA (R00238, EC 2.3.1.9). Catalysed by acetyl-CoA C-acetyltransferase: Mmah_0165.

This pathway is Fatty acid metabolism - Methanohalophilus mahii.
KEGG pathway mmh01212
Class: Pathway map
